One subsystem of Pseudomonas putida GB-1 SEED model (ModelSEED/ProjectNotebooks), a genome-scale metabolic model of Pseudomonas putida: 6 reactions and 7 genes.

reaction | equation | compartment | EC | gene rule | PMID
ATP:sulfate adenylyltransferase | ATP + Sulfate + H+ <=> PPi + APS | cytosol | 2.7.7.4 | peg.4515 and peg.4516 | -
ATP:adenylylsulfate 3'-phosphotransferase | ATP + APS <=> ADP + 3-phosphoadenylylsulfate | cytosol | 2.7.1.25 | peg.4515 | -
adenosine 3',5'-bisphosphate,sulfite:oxidized-thioredoxin oxidoreductase | 3-phosphoadenylylsulfate + trdrd => Adenosine 3-5-bisphosphate + Sulfite + trdox | cytosol | 1.8.4.8 | peg.1916 | -
hydrogen-sulfide:NADP+ oxidoreductase | 3 NADPH + 4 H+ + Sulfite => 3 H2O + 3 NADP + H2S | cytosol | 1.8.1.2 | (peg.1965) or (peg.3250) | -
APSPTi | APS + trdrd => AMP + Sulfite + trdox | cytosol | 1.8.4.10 | peg.1916 | -
Ferredoxin:NADP+ oxidoreductase | NADP + H+ + Reducedferredoxin <=> NADPH + Oxidizedferredoxin | cytosol | 1.18.1.2 | (peg.1231) or (peg.4610) | -

Genes: peg.1916, peg.4515, peg.4516, peg.1231, peg.4610, peg.1965, peg.3250

Subsystem: Inorganic Sulfur Assimilation